2014_10_29_dead (marichards/methanococcus): Methane metabolism
Organism: an organism or community that the file does not name
14 reactions and 30 genes.
The model file names no subsystems; reactions are grouped by the subsystem or pathway that their identifiers have in BiGG, VMH, KEGG or MetaCyc, so a group may be only a fragment of its pathway.

- Sulfite + Phosphoenolpyruvate → 2R-Phosphosulfolactate in the cytosol. (2R)-O-phospho-3-sulfolactate sulfo-lyase (EC 4.4.1.19), encoded by mmp0273.
- H2O + 2R-Phosphosulfolactate → H + Phosphate + (2R)-3-sulfolactate in the cytosol. (R)-2-phospho-3-sulfolactate phosphohydrolase (EC 3.1.3.71), encoded by mmp0161.
- D-fructose-1_6-bisphosphate ⇌ Glycerone-phosphate + Glyceraldehyde3-phosphate in the cytosol. D-Fructose-1,6-bisphosphate D-glyceraldehyde-3-phosphate-lyase (EC 4.1.2.13), encoded by mmp0293.
- H2O + D-fructose-1_6-bisphosphate ⇌ H + Phosphate + D-fructose-6-phosphate in the cytosol. D-Fructose-1,6-bisphosphate 1-phosphohydrolase (EC 3.1.3.11), encoded by mmp0317.
- H2O + NAD + CH33NO → NADH + O2 + CH33N in the cytosol. rxn03899 (EC 1.14.13.-), no gene assigned.
- H + 3-sulfopyruvate → CO2 + sulfoacetaldehyde in the cytosol. sulfopyruvate carboxy-lyase (EC 4.1.1.79), encoded by mmp0411 or mmp1689.
- 5-Methyl-H4MPT [cytosol] + CoM [cytosol] + 2 Na [cytosol] ⇌ Methyl_CoM [cytosol] + H4MPT [cytosol] + 2 Na [extracellular space]. 5-Methyl-5,6,7,8-tetrahydromethanopterin:2-mercaptoethanesulfonate (EC 2.1.1.86), encoded by mmp1560 and mmp1561 and mmp1562 and mmp1563 and mmp1564 and mmp1565 and mmp1566 and mmp1567.
- Methanofuran + 5-Formyl-H4MPT ⇌ H + H4MPT + Formylmethanofuran in the cytosol. Formylmethanofuran:5,6,7,8-tetrahydromethanopterin (EC 2.3.1.101), encoded by mmp1609.
- Methyl_CoM + HTP ⇌ CoM-S-S-CoB + EX_Methane in the cytosol. 2-(Methylthio)ethanesulfonate:N-(7-thioheptanoyl)-3-O- (EC 2.8.4.1), encoded by mmp1555 and mmp1559 and mmp1558.
- H2 + Coenzyme_F420 ⇌ Reduced_coenzyme_F420 in the cytosol. Hydrogen:(acceptor) oxidoreductase (EC 1.12.98.1), encoded by (mmp1382 and mmp1383 and mmp1384 and mmp1385) or (mmp0817 and mmp0818 and mmp0819 and mmp0820).
- Reduced_coenzyme_F420 + 5_10-Methylenetetrahydromethanopterin ⇌ 5-Methyl-H4MPT + Coenzyme_F420 in the cytosol. 5,10-Methylenetetrahydromethanopterin:coenzyme-F420 oxidoreductase (EC 1.5.99.11), encoded by mmp0058.
- H + Coenzyme_F420 + 5_10-Methylenetetrahydromethanopterin ⇌ Reduced_coenzyme_F420 + 5_10-Methenyltetrahydromethanopterin in the cytosol. 5,10-Methylenetetrahydromethanopterin:coenzyme-F420 oxidoreductase (EC 1.5.99.9), encoded by mmp0372.
- H2O + 5_10-Methenyltetrahydromethanopterin ⇌ H + 5-Formyl-H4MPT in the cytosol. 5,10-Methenyltetrahydromethanopterin 10-hydrolase (decyclizing) (EC 3.5.4.27), encoded by mmp1191.
- H2 + 5_10-Methenyltetrahydromethanopterin ⇌ H + 5_10-Methylenetetrahydromethanopterin in the cytosol. Hydrogen:5,10-methenyltetrahydromethanopterin oxidoreductase (EC 1.12.98.2), encoded by mmp0127.